map00790 in an organism or community that the file does not name
Subsystem of A1 (SystemsBioinformatics/pub-data), a genome-scale metabolic model of an organism or community that the file does not name. It holds 9 reactions and 11 genes.

1. 7-cyano-7-deazaguanine reductase, EC 1.7.1.13
   7-cyano-7-carbaguanine + 3 H+ + 2 NADPH → 7-aminomethyl-7-deazaguanine + 2 NADP+  (cytosol)
   Genes: BP2084

2. Dihydroneopterin aldolase reversible, EC 4.1.2.25
   Dihydroneopterin ⇌ Glycolaldehyde + 6-hydroxymethyl dihydropterin  (cytosol)
   Genes: BP3274

3. 6-hydroxymethyl-dihydropterin pyrophosphokinase, EC 2.7.6.3
   6-hydroxymethyl dihydropterin + ATP C10H12N5O13P3 → 6-hydroxymethyl-dihydropterin pyrophosphate + H+ + AMP C10H12N5O7P  (cytosol)
   Genes: BP0238

4. Dihydropteroate synthase, EC 2.5.1.15
   6-hydroxymethyl-dihydropterin pyrophosphate + 4-Aminobenzoate → Diphosphate + Dihydropteroate  (cytosol)
   Genes: BP1076

5. Dihydrofolate synthase, EC 6.3.2.12, 6.3.2.17
   Dihydropteroate + ATP C10H12N5O13P3 + L-Glutamate → ADP C10H12N5O10P2 + Phosphate + 7,8-Dihydrofolate + H+  (cytosol)
   Genes: BP1412

6. Dihydrofolate reductase, EC 1.5.1.3
   7,8-Dihydrofolate + H+ + NADPH ⇌ NADP+ + 5,6,7,8-Tetrahydrofolate  (cytosol)
   Genes: BP3155

7. 4-amino-4-deoxychorismate synthase, EC 2.6.1.85
   L-Glutamine + Chorismate → 4-amino-4-deoxychorismate + L-Glutamate  (cytosol)
   Genes: BP3263 and BP3264

8. 4-aminobenzoate synthase, EC 4.1.3.38
   4-amino-4-deoxychorismate → H+ + 4-Aminobenzoate + Pyruvate  (cytosol)
   Genes: BP0981

9. Cyclic pyranopterin monophosphate synthase, EC 4.1.99.18
   GTP C10H12N5O14P3 + H2O → Diphosphate + Cyclic pyranopterin monophosphate  (cytosol)
   Genes: BP2711 and BP2706